One subsystem of KBase model GCF_000005845.2, a genome-scale metabolic model of Escherichia coli str. K-12 substr. MG1655: 112 reactions and 23 genes.
The model file names no subsystems; reactions are grouped by the subsystem or pathway that their identifiers have in BiGG, VMH, KEGG or MetaCyc, so a group may be only a fragment of its pathway.

1. Lysophospholipase L1 (2-acylglycerophosphoethanolamine, n-C16:1) (periplasm), EC 3.1.1.5
   H2O + 1-Acyl-sn-glycero-3-phosphoethanolamine hexadec-9-enoyl <=> H+ + Glycerophosphoethanolamine + hexadecenoate  (cytosol)
   Genes: pldB [b3825]

2. Lysophospholipase L2 (2-acylglycerophosphoethanolamine, n-C12:0), EC 3.1.1.5
   H2O + 2-Acyl-sn-glycero-3-phosphoethanolamine dodecanoyl <=> H+ + Glycerophosphoethanolamine + ddca  (cytosol)
   Genes: pldB [b3825]

3. Lysophospholipase L1 (2-acylglycerophosphoethanolamine, n-C18:1) (periplasm), EC 3.1.1.5
   H2O + L-2-Lysophosphatidylethanolamine <=> H+ + Glycerophosphoethanolamine + octadecenoate  (cytosol)
   Genes: pldB [b3825]

4. Lysophospholipase L2 (2-acylglycerophosphoethanolamine, n-C16:0), EC 3.1.1.5
   H2O + 2-Acyl-sn-glycero-3-phosphoethanolamine (n-C16:0) <=> H+ + Palmitate + Glycerophosphoethanolamine  (cytosol)
   Genes: pldB [b3825]

5. Lysophospholipase L1 (2-acylglycerophosphotidate, n-C16:0) (periplasm), EC 3.1.1.5
   H2O + 1-hexadecanoyl-sn-glycerol 3-phosphate <=> 2 H+ + Glycerol-3-phosphate + Palmitate  (cytosol)
   Genes: pldB [b3825]

6. Lysophospholipase L2 (2-acylglycerophosphotidate, n-C12:0), EC 3.1.1.5
   H2O + 2-dodecanoyl-sn-glycerol 3-phosphate <=> 2 H+ + Glycerol-3-phosphate + ddca  (cytosol)
   Genes: pldB [b3825]

7. Lysophospholipase L1 (2-acylglycerophosphotidate, n-C12:0) (periplasm), EC 3.1.1.5
   H2O + 1-dodecanoyl-sn-glycerol 3-phosphate <=> H+ + Glycerol-3-phosphate + ddca  (cytosol)
   Genes: pldB [b3825]

8. Lysophospholipase L2 (2-acylglycerophosphotidate, n-C18:1), EC 3.1.1.5
   H2O + 2-octadec-11-enoyl-sn-glycerol 3-phosphate <=> 2 H+ + Glycerol-3-phosphate + octadecenoate  (cytosol)
   Genes: pldB [b3825]

9. Lysophospholipase L1 (2-acylglycerophosphotidate, n-C18:1) (periplasm), EC 3.1.1.5
   H2O + 1-octadec-11-enoyl-sn-glycerol 3-phosphate <=> 2 H+ + Glycerol-3-phosphate + octadecenoate  (cytosol)
   Genes: pldB [b3825]

10. sn-Glycerol-3-phosphate:NADP+ 2-oxidoreductase, EC 1.1.1.94
   NADP + Glycerol-3-phosphate <=> NADPH + H+ + Glycerone-phosphate  (cytosol)
   Genes: gpsA [b3608]

11. sn-Glycerol-3-phosphate:NAD+ 2-oxidoreductase, EC 1.1.1.8, 1.1.1.94
   NAD + Glycerol-3-phosphate <=> NADH + H+ + Glycerone-phosphate  (cytosol)
   Genes: gpsA [b3608]

12. sn-Glycerol-3-phosphate:(acceptor) 2-oxidoreductase, EC 1.1.5.3, 1.1.99.5
   FAD + H+ + Glycerol-3-phosphate <=> Glycerone-phosphate + FADH2  (cytosol)
   Genes: glpB [b2242] or glpD [b3426] or glpA [b2241]

13. glycerol-3-phosphate acyltransferase (C18:0), EC 2.3.1.15
   H+ + Glycerol-3-phosphate + Octadecanoyl-ACP => ACP + 1-octadecanoyl-sn-glycerol 3-phosphate  (cytosol)
   Genes: plsB [b4041] or (plsX [b1090] and plsY [b3059])

14. Lysophospholipase L1 (2-acylglycerophosphotidate, n-C18:0) (periplasm), EC 3.1.1.5
   H2O + 1-octadecanoyl-sn-glycerol 3-phosphate <=> H+ + Glycerol-3-phosphate + ocdca  (cytosol)
   Genes: pldB [b3825]

15. Phosphatidylglycerol synthase (n-C16:0), EC 2.7.8.5
   Glycerol-3-phosphate + CDP-1,2-dihexadecanoylglycerol <=> CMP + Phosphatidylglycerophosphate dihexadecanoyl  (cytosol)
   Genes: pgsA [b1912] and ynbA [b1408]

16. phosphatidylglycerol phosphate phosphatase (n-C16:0), EC 3.1.3.27
   H2O + Phosphatidylglycerophosphate dihexadecanoyl => Phosphate + H+ + Phosphatidylglycerol dihexadecanoyl  (cytosol)
   Genes: pgpA [b0418] or pgpB [b1278]

17. Phosphatidylglycerol synthase (n-C18:1), EC 2.7.8.5
   Glycerol-3-phosphate + CDP-1,2-dioctadec-11-enoylglycerol <=> CMP + Phosphatidylglycerophosphate dioctadec-11-enoyl  (cytosol)
   Genes: pgsA [b1912] and ynbA [b1408]

18. phosphatidylglycerol phosphate phosphatase (n-C18:1), EC 3.1.3.27
   H2O + Phosphatidylglycerophosphate dioctadec-11-enoyl => Phosphate + H+ + Phosphatidylglycerol dioctadec-11-enoyl  (cytosol)
   Genes: pgpA [b0418] or pgpB [b1278]

19. Lysophospholipase L2 (2-acylglycerophosphotidate, n-C18:0), EC 3.1.1.5
   H2O + 2-octadecanoyl-sn-glycerol 3-phosphate <=> 2 H+ + Glycerol-3-phosphate + ocdca  (cytosol)
   Genes: pldB [b3825]

20. Lysophospholipase L2 (2-acylglycerophosphotidate, n-C16:1), EC 3.1.1.5
   H2O + 2-hexadec-9-enoyl-sn-glycerol 3-phosphate <=> 2 H+ + Glycerol-3-phosphate + hexadecenoate  (cytosol)
   Genes: pldB [b3825]

21. glycerol-3-phosphate acyltransferase (C12:0), EC 2.3.1.15
   Glycerol-3-phosphate + Dodecanoyl-ACP => ACP + 1-dodecanoyl-sn-glycerol 3-phosphate  (cytosol)
   Genes: plsB [b4041] or (plsX [b1090] and plsY [b3059])

22. 1-tetradecanoyl-sn-glycerol 3-phosphate O-acyltransferase (n-C12:0), EC 2.3.1.51
   H+ + Dodecanoyl-ACP + 1-dodecanoyl-sn-glycerol 3-phosphate => ACP + 1,2-didodecanoyl-sn-glycerol 3-phosphate  (cytosol)
   Genes: plsC [b3018]

23. CDP-diacylglycerol synthetase (n-C12:0), EC 2.7.7.41
   CTP + 1,2-didodecanoyl-sn-glycerol 3-phosphate <=> PPi + H+ + CDP-1,2-didodecanoylglycerol  (cytosol)
   Genes: ynbB [b1409] and cdsA [b0175]

24. Phosphatidylserine syntase (n-C12:0), EC 2.7.8.8
   L-Serine + CDP-1,2-didodecanoylglycerol => CMP + 2 H+ + phosphatidylserine didodecanoyl  (cytosol)
   Genes: pssA [b2585]

25. Phosphatidylserine decarboxylase (n-C12:0), EC 4.1.1.65
   2 H+ + phosphatidylserine didodecanoyl <=> CO2 + phosphatidylethanolamine didodecanoyl  (cytosol)
   Genes: psd [b4160]

26. CDP-Diacylglycerol pyrophostatase (n-C12:0), EC 3.6.1.26
   H2O + CDP-1,2-didodecanoylglycerol => CMP + H+ + 1,2-didodecanoyl-sn-glycerol 3-phosphate  (cytosol)
   Genes: cdh [b3918]

27. diacylglycerol kinase (n-C12:0), EC 2.7.1.107
   ATP + 1,2-Diacyl-sn-glycerol didodecanoyl <=> ADP + 1,2-didodecanoyl-sn-glycerol 3-phosphate  (cytosol)
   Genes: dgkA [b4042]

28. Phosphatidylglycerol synthase (n-C12:0), EC 2.7.8.5
   Glycerol-3-phosphate + CDP-1,2-didodecanoylglycerol <=> CMP + Phosphatidylglycerophosphate didodecanoyl  (cytosol)
   Genes: pgsA [b1912] and ynbA [b1408]

29. phosphatidylglycerol phosphate phosphatase (n-C14:0), EC 3.1.3.27
   H2O + Phosphatidylglycerophosphate didodecanoyl => Phosphate + H+ + Phosphatidylglycerol didodecanoyl  (cytosol)
   Genes: pgpA [b0418] or pgpB [b1278]

30. Phosphatidylglycerol synthase (n-C18:0), EC 2.7.8.5
   Glycerol-3-phosphate + CDP-1,2-dioctadecanoylglycerol <=> CMP + Phosphatidylglycerophosphate dioctadecanoyl  (cytosol)
   Genes: pgsA [b1912] and ynbA [b1408]

31. phosphatidylglycerol phosphate phosphatase (n-C18:0), EC 3.1.3.27
   H2O + Phosphatidylglycerophosphate dioctadecanoyl => Phosphate + H+ + Phosphatidylglycerol dioctadecanoyl  (cytosol)
   Genes: pgpA [b0418] or pgpB [b1278]

32. Lysophospholipase L2 (2-acylglycerophosphotidate, n-C16:0), EC 3.1.1.5
   H2O + 2-hexadecanoyl-sn-glycerol 3-phosphate <=> 2 H+ + Glycerol-3-phosphate + Palmitate  (cytosol)
   Genes: pldB [b3825]

33. glycerol-3-phosphate acyltransferase (C14:0), EC 2.3.1.15
   Glycerol-3-phosphate + Myristoyl-ACP => ACP + 1-tetradecanoyl-sn-glycerol 3-phosphate  (cytosol)
   Genes: plsB [b4041] or (plsX [b1090] and plsY [b3059])

34. 1-tetradecanoyl-sn-glycerol 3-phosphate O-acyltransferase (n-C14:0), EC 2.3.1.51
   H+ + Myristoyl-ACP + 1-tetradecanoyl-sn-glycerol 3-phosphate => ACP + 1,2-ditetradecanoyl-sn-glycerol 3-phosphate  (cytosol)
   Genes: plsC [b3018]

35. CDP-diacylglycerol synthetase (n-C14:0), EC 2.7.7.41
   CTP + 1,2-ditetradecanoyl-sn-glycerol 3-phosphate <=> PPi + H+ + CDP-1,2-ditetradecanoylglycerol  (cytosol)
   Genes: ynbB [b1409] and cdsA [b0175]

36. Phosphatidylserine syntase (n-C14:0), EC 2.7.8.8
   L-Serine + CDP-1,2-ditetradecanoylglycerol => CMP + 2 H+ + phosphatidylserine ditetradecanoyl  (cytosol)
   Genes: pssA [b2585]

37. Phosphatidylserine decarboxylase (n-C14:0), EC 4.1.1.65
   2 H+ + phosphatidylserine ditetradecanoyl <=> CO2 + phosphatidylethanolamine ditetradecanoyl  (cytosol)
   Genes: psd [b4160]

38. CDP-Diacylglycerol pyrophostatase (n-C14:0), EC 3.6.1.26
   H2O + CDP-1,2-ditetradecanoylglycerol => CMP + H+ + 1,2-ditetradecanoyl-sn-glycerol 3-phosphate  (cytosol)
   Genes: cdh [b3918]

39. diacylglycerol kinase (n-C14:0), EC 2.7.1.107
   ATP + 1,2-Diacyl-sn-glycerol ditetradecanoyl <=> ADP + 1,2-ditetradecanoyl-sn-glycerol 3-phosphate  (cytosol)
   Genes: dgkA [b4042]

40. Phosphatidylglycerol synthase (n-C14:0), EC 2.7.8.5
   Glycerol-3-phosphate + CDP-1,2-ditetradecanoylglycerol <=> CMP + Phosphatidylglycerophosphate ditetradecanoyl  (cytosol)
   Genes: pgsA [b1912] and ynbA [b1408]

41. phosphatidylglycerol phosphate phosphatase (n-C14:0), EC 3.1.3.27
   H2O + Phosphatidylglycerophosphate ditetradecanoyl => Phosphate + H+ + Phosphatidylglycerol ditetradecanoyl  (cytosol)
   Genes: pgpA [b0418] or pgpB [b1278]

42. Lysophospholipase L1 (2-acylglycerophosphotidate, n-C14:0) (periplasm), EC 3.1.1.5
   H2O + 1-tetradecanoyl-sn-glycerol 3-phosphate <=> H+ + Glycerol-3-phosphate + Myristic acid  (cytosol)
   Genes: pldB [b3825]

43. glycerol-3-phosphate acyltransferase (C18:1), EC 2.3.1.15
   2 H+ + Glycerol-3-phosphate + Octadecenoyl-ACP => ACP + 1-octadec-11-enoyl-sn-glycerol 3-phosphate  (cytosol)
   Genes: plsB [b4041] or (plsX [b1090] and plsY [b3059])

44. 1-octadec-7-enoyl-sn-glycerol 3-phosphate O-acyltransferase (n-C18:1), EC 2.3.1.51
   H+ + Octadecenoyl-ACP + 1-octadec-11-enoyl-sn-glycerol 3-phosphate => ACP + 1,2-dioctadec-11-enoyl-sn-glycerol 3-phosphate  (cytosol)
   Genes: plsC [b3018]

45. diacylglycerol kinase (n-C18:1), EC 2.7.1.107
   ATP + 1,2-Diacyl-sn-glycerol dioctadec-11-enoyl <=> ADP + 1,2-dioctadec-11-enoyl-sn-glycerol 3-phosphate  (cytosol)
   Genes: dgkA [b4042]

46. CDP-diacylglycerol synthetase (n-C18:1), EC 2.7.7.41
   CTP + 1,2-dioctadec-11-enoyl-sn-glycerol 3-phosphate <=> PPi + H+ + CDP-1,2-dioctadec-11-enoylglycerol  (cytosol)
   Genes: ynbB [b1409] and cdsA [b0175]

47. CDP-Diacylglycerol pyrophostatase (n-C18:1), EC 3.6.1.26
   H2O + CDP-1,2-dioctadec-11-enoylglycerol => CMP + H+ + 1,2-dioctadec-11-enoyl-sn-glycerol 3-phosphate  (cytosol)
   Genes: cdh [b3918]

48. Phosphatidylserine syntase (n-C18:1), EC 2.7.8.8
   L-Serine + CDP-1,2-dioctadec-11-enoylglycerol => CMP + 2 H+ + phosphatidylserine dioctadec-11-enoyl  (cytosol)
   Genes: pssA [b2585]

49. Phosphatidylserine decarboxylase (n-C18:1), EC 4.1.1.65
   2 H+ + phosphatidylserine dioctadec-11-enoyl <=> CO2 + phosphatidylethanolamine dioctadec-11-enoyl  (cytosol)
   Genes: psd [b4160]

50. Phosphatidylglycerol synthase (n-C14:1), EC 2.7.8.5
   Glycerol-3-phosphate + CDP-1,2-ditetradec-7-enoylglycerol <=> CMP + Phosphatidylglycerophosphate ditetradec-7-enoyl  (cytosol)
   Genes: pgsA [b1912] and ynbA [b1408]

51. phosphatidylglycerol phosphate phosphatase (n-C14:1), EC 3.1.3.27
   H2O + Phosphatidylglycerophosphate ditetradec-7-enoyl => Phosphate + H+ + Phosphatidylglycerol ditetradec-7-enoyl  (cytosol)
   Genes: pgpA [b0418] or pgpB [b1278]

52. Lysophospholipase L2 (2-acylglycerophosphotidate, n-C14:0), EC 3.1.1.5
   H2O + 2-tetradecanoyl-sn-glycerol 3-phosphate <=> 2 H+ + Glycerol-3-phosphate + Myristic acid  (cytosol)
   Genes: pldB [b3825]

53. glycerol-3-phosphate acyltransferase (C14:1), EC 2.3.1.15
   2 H+ + Glycerol-3-phosphate + Tetradecenoyl-ACP => ACP + 1-tetradec-7-enoyl-sn-glycerol 3-phosphate  (cytosol)
   Genes: plsB [b4041] or (plsX [b1090] and plsY [b3059])

54. Lysophospholipase L1 (2-acylglycerophosphotidate, n-C14:1) (periplasm), EC 3.1.1.5
   H2O + 1-tetradec-7-enoyl-sn-glycerol 3-phosphate => 2 H+ + Glycerol-3-phosphate + tetradecenoate  (cytosol)
   Genes: pldB [b3825]

55. glycerol-3-phosphate acyltransferase (C16:1), EC 2.3.1.15
   2 H+ + Glycerol-3-phosphate + Hexadecenoyl-ACP => ACP + 1-hexadec-9-enoyl-sn-glycerol 3-phosphate  (cytosol)
   Genes: plsB [b4041] or (plsX [b1090] and plsY [b3059])

56. 1-hexadec-7-enoyl-sn-glycerol 3-phosphate O-acyltransferase (n-C16:1), EC 2.3.1.51
   H+ + Hexadecenoyl-ACP + 1-hexadec-9-enoyl-sn-glycerol 3-phosphate => ACP + 1,2-dihexadec-9-enoyl-sn-glycerol 3-phosphate  (cytosol)
   Genes: plsC [b3018]

57. CDP-diacylglycerol synthetase (n-C16:1), EC 2.7.7.41
   CTP + 1,2-dihexadec-9-enoyl-sn-glycerol 3-phosphate <=> PPi + H+ + CDP-1,2-dihexadec-9-enoylglycerol  (cytosol)
   Genes: ynbB [b1409] and cdsA [b0175]

58. Phosphatidylserine syntase (n-C16:1), EC 2.7.8.8
   L-Serine + CDP-1,2-dihexadec-9-enoylglycerol => CMP + 2 H+ + phosphatidylserine dihexadec-9-enoyl  (cytosol)
   Genes: pssA [b2585]

59. Phosphatidylserine decarboxylase (n-C16:1), EC 4.1.1.65
   2 H+ + phosphatidylserine dihexadec-9-enoyl <=> CO2 + phosphatidylethanolamine dihexadec-9enoyl  (cytosol)
   Genes: psd [b4160]

60. CDP-Diacylglycerol pyrophostatase (n-C16:1), EC 3.6.1.26
   H2O + CDP-1,2-dihexadec-9-enoylglycerol => CMP + H+ + 1,2-dihexadec-9-enoyl-sn-glycerol 3-phosphate  (cytosol)
   Genes: cdh [b3918]

61. diacylglycerol kinase (n-C16:1), EC 2.7.1.107
   ATP + 1,2-Diacyl-sn-glycerol dihexadec-9-enoyl <=> ADP + 1,2-dihexadec-9-enoyl-sn-glycerol 3-phosphate  (cytosol)
   Genes: dgkA [b4042]

62. Phosphatidylglycerol synthase (n-C16:1), EC 2.7.8.5
   Glycerol-3-phosphate + CDP-1,2-dihexadec-9-enoylglycerol <=> CMP + Phosphatidylglycerophosphate dihexadec-9-enoyl  (cytosol)
   Genes: pgsA [b1912] and ynbA [b1408]

63. phosphatidylglycerol phosphate phosphatase (n-C16:1), EC 3.1.3.27
   H2O + Phosphatidylglycerophosphate dihexadec-9-enoyl => Phosphate + H+ + Phosphatidylglycerol dihexadec-9-enoyl  (cytosol)
   Genes: pgpA [b0418] or pgpB [b1278]

64. Lysophospholipase L1 (2-acylglycerophosphotidate, n-C16:1) (periplasm), EC 3.1.1.5
   H2O + 1-hexadec-9-enoyl-sn-glycerol 3-phosphate <=> 2 H+ + Glycerol-3-phosphate + hexadecenoate  (cytosol)
   Genes: pldB [b3825]

65. glycerol-3-phosphate acyltransferase (C16:0), EC 2.3.1.15
   2 H+ + Glycerol-3-phosphate + Palmitoyl-ACP => ACP + 1-hexadecanoyl-sn-glycerol 3-phosphate  (cytosol)
   Genes: plsB [b4041] or (plsX [b1090] and plsY [b3059])

66. 1-hexadecanoyl-sn-glycerol 3-phosphate O-acyltransferase (n-C16:0), EC 2.3.1.51
   H+ + Palmitoyl-ACP + 1-hexadecanoyl-sn-glycerol 3-phosphate => ACP + 1,2-dihexadecanoyl-sn-glycerol 3-phosphate  (cytosol)
   Genes: plsC [b3018]

67. diacylglycerol kinase (n-C16:0), EC 2.7.1.107
   ATP + 1,2-Diacyl-sn-glycerol dihexadecanoyl <=> ADP + 1,2-dihexadecanoyl-sn-glycerol 3-phosphate  (cytosol)
   Genes: dgkA [b4042]

68. CDP-diacylglycerol synthetase (n-C16:0), EC 2.7.7.41
   CTP + 1,2-dihexadecanoyl-sn-glycerol 3-phosphate <=> PPi + H+ + CDP-1,2-dihexadecanoylglycerol  (cytosol)
   Genes: ynbB [b1409] and cdsA [b0175]

69. CDP-Diacylglycerol pyrophostatase (n-C16:0), EC 3.6.1.26
   H2O + CDP-1,2-dihexadecanoylglycerol => CMP + H+ + 1,2-dihexadecanoyl-sn-glycerol 3-phosphate  (cytosol)
   Genes: cdh [b3918]

70. Phosphatidylserine syntase (n-C16:0), EC 2.7.8.8
   L-Serine + CDP-1,2-dihexadecanoylglycerol => CMP + 2 H+ + phosphatidylserine dihexadecanoyl  (cytosol)
   Genes: pssA [b2585]

71. Phosphatidylserine decarboxylase (n-C16:0), EC 4.1.1.65
   2 H+ + phosphatidylserine dihexadecanoyl <=> CO2 + phosphatidylethanolamine dihexadecanoyl  (cytosol)
   Genes: psd [b4160]

72. Lysophospholipase L1 (2-acylglycerophosphoglycerol, n-C16:1) (periplasm), EC 3.1.1.5
   H2O + 1-Acyl-sn-glycero-3-phosphoglycerol hexadec-9-enoyl <=> H+ + Glycerophosphoglycerol + hexadecenoate  (cytosol)
   Genes: pldB [b3825]

73. Glycerophosphodiester phosphodiesterase (Glycerophosphoglycerol), EC 3.1.4.46
   H2O + Glycerophosphoglycerol => H+ + Glycerol-3-phosphate + Glycerol  (cytosol)
   Genes: ugpQ [b3449] or glpQ [b2239]

74. Lysophospholipase L2 (2-acylglycerophosphoglycerol, n-C12:0), EC 3.1.1.5
   H2O + 2-Acyl-sn-glycero-3-phosphoglycerol dodecanoyl <=> H+ + ddca + Glycerophosphoglycerol  (cytosol)
   Genes: pldB [b3825]

75. Lysophospholipase L1 (2-acylglycerophosphoethanolamine, n-C12:0) (periplasm), EC 3.1.1.5
   H2O + 1-Acyl-sn-glycero-3-phosphoethanolamine dodecanoyl <=> H+ + Glycerophosphoethanolamine + ddca  (cytosol)
   Genes: pldB [b3825]

76. Lysophospholipase L2 (2-acylglycerophosphoethanolamine, n-C18:1), EC 3.1.1.5
   H2O + 2-Acyl-sn-glycero-3-phosphoethanolamine octadec-11-enoyl <=> H+ + Glycerophosphoethanolamine + octadecenoate  (cytosol)
   Genes: pldB [b3825]

77. Lysophospholipase L2 (2-acylglycerophosphoethanolamine, n-C14:0), EC 3.1.1.5
   H2O + 2-Acyl-sn-glycero-3-phosphoethanolamine tetradecanoyl <=> H+ + Glycerophosphoethanolamine + Myristic acid  (cytosol)
   Genes: pldB [b3825]

78. Lysophospholipase L2 (2-acylglycerophosphoethanolamine, n-C18:0), EC 3.1.1.5
   H2O + 2-Acyl-sn-glycero-3-phosphoethanolamine (n-C18:0) <=> H+ + Glycerophosphoethanolamine + ocdca  (cytosol)
   Genes: pldB [b3825]

79. Lysophospholipase L1 (2-acylglycerophosphoethanolamine, n-C14:0) (periplasm), EC 3.1.1.5
   H2O + 1-Acyl-sn-glycero-3-phosphoethanolamine tetradecanoyl <=> H+ + Glycerophosphoethanolamine + Myristic acid  (cytosol)
   Genes: pldB [b3825]

80. sn-Glycero-3-phosphoethanolamine glycerophosphohydrolase, EC 3.1.4.2, 3.1.4.46
   H2O + Glycerophosphoethanolamine => H+ + Glycerol-3-phosphate + Aminoethanol  (cytosol)
   Genes: ugpQ [b3449] or glpQ [b2239]

81. ethanolamine ammonia-lyase (acetaldehyde-forming), EC 4.3.1.7
   Aminoethanol => NH3 + Acetaldehyde  (cytosol)
   Genes: eutB [b2441] or eutC [b2440]

82. Lysophospholipase L1 (2-acylglycerophosphoethanolamine, n-C16:0) (periplasm), EC 3.1.1.5
   H2O + 1-Acyl-sn-glycero-3-phosphoethanolamine hexadecanoyl <=> H+ + Palmitate + Glycerophosphoethanolamine  (cytosol)
   Genes: pldB [b3825]

83. Lysophospholipase L1 (2-acylglycerophosphoglycerol, n-C16:0) (periplasm), EC 3.1.1.5
   H2O + 1-Acyl-sn-glycero-3-phosphoglycerol hexadecanoyl <=> H+ + Palmitate + Glycerophosphoglycerol  (cytosol)
   Genes: pldB [b3825]

84. Lysophospholipase L2 (2-acylglycerophosphoglycerol, n-C16:0), EC 3.1.1.5
   H2O + 2-Acyl-sn-glycero-3-phosphoglycerol hexadecanoyl <=> H+ + Palmitate + Glycerophosphoglycerol  (cytosol)
   Genes: pldB [b3825]

85. Lysophospholipase L1 (2-acylglycerophosphoglycerol, n-C18:0) (periplasm), EC 3.1.1.5
   H2O + 1-Acyl-sn-glycero-3-phosphoglycerol octadecanoyl <=> H+ + ocdca + Glycerophosphoglycerol  (cytosol)
   Genes: pldB [b3825]

86. Lysophospholipase L2 (2-acylglycerophosphoglycerol, n-C18:0), EC 3.1.1.5
   H2O + 2-Acyl-sn-glycero-3-phosphoglycerol octadecanoyl <=> H+ + ocdca + Glycerophosphoglycerol  (cytosol)
   Genes: pldB [b3825]

87. Lysophospholipase L1 (2-acylglycerophosphoglycerol, n-C14:1) (periplasm), EC 3.1.1.5
   H2O + 1-Acyl-sn-glycero-3-phosphoglycerol tetradec-7-enoyl <=> H+ + Glycerophosphoglycerol + tetradecenoate  (cytosol)
   Genes: pldB [b3825]

88. Lysophospholipase L2 (2-acylglycerophosphoglycerol, n-C14:0), EC 3.1.1.5
   H2O + 2-Acyl-sn-glycero-3-phosphoglycerol tetradecanoyl <=> H+ + Glycerophosphoglycerol + Myristic acid  (cytosol)
   Genes: pldB [b3825]

89. Lysophospholipase L2 (2-acylglycerophosphoglycerol, n-C18:1), EC 3.1.1.5
   H2O + 2-Acyl-sn-glycero-3-phosphoglycerol octadec-11-enoyl <=> H+ + Glycerophosphoglycerol + octadecenoate  (cytosol)
   Genes: pldB [b3825]

90. Lysophospholipase L1 (2-acylglycerophosphoglycerol, n-C12:0) (periplasm), EC 3.1.1.5
   H2O + 1-Acyl-sn-glycero-3-phosphoglycerol dodecanoyl <=> H+ + ddca + Glycerophosphoglycerol  (cytosol)
   Genes: pldB [b3825]

91. Lysophospholipase L1 (2-acylglycerophosphoglycerol, n-C14:0) (periplasm), EC 3.1.1.5
   H2O + 1-Acyl-sn-glycero-3-phosphoglycerol tetradecanoyl <=> H+ + Glycerophosphoglycerol + Myristic acid  (cytosol)
   Genes: pldB [b3825]

92. Lysophospholipase L1 (2-acylglycerophosphoglycerol, n-C18:1) (periplasm), EC 3.1.1.5
   H2O + 1-Acyl-sn-glycero-3-phosphoglycerol octadec-11-enoyl <=> H+ + Glycerophosphoglycerol + octadecenoate  (cytosol)
   Genes: pldB [b3825]

93. Lysophospholipase L2 (2-acylglycerophosphoglycerol, n-C16:1), EC 3.1.1.5
   H2O + 2-Acyl-sn-glycero-3-phosphoglycerol hexadec-9-enoyl <=> H+ + Glycerophosphoglycerol + hexadecenoate  (cytosol)
   Genes: pldB [b3825]

94. Lysophospholipase L2 (2-acylglycerophosphoethanolamine, n-C16:1), EC 3.1.1.5
   H2O + 2-Acyl-sn-glycero-3-phosphoethanolamine hexadec-9-enoyl <=> H+ + Glycerophosphoethanolamine + hexadecenoate  (cytosol)
   Genes: pldB [b3825]

95. Lysophospholipase L1 (2-acylglycerophosphoethanolamine, n-C14:1) (periplasm), EC 3.1.1.5
   H2O + 1-Acyl-sn-glycero-3-phosphoethanolamine tetradec-7-enoyl <=> H+ + Glycerophosphoethanolamine + tetradecenoate  (cytosol)
   Genes: pldB [b3825]

96. 1-tetradec-7-enoyl-sn-glycerol 3-phosphate O-acyltransferase (n-C14:1), EC 2.3.1.51
   H+ + Tetradecenoyl-ACP + 1-tetradec-7-enoyl-sn-glycerol 3-phosphate => ACP + 1,2-ditetradec-7-enoyl-sn-glycerol 3-phosphate  (cytosol)
   Genes: plsC [b3018]

97. diacylglycerol kinase (n-C14:1), EC 2.7.1.107
   ATP + 1,2-Diacyl-sn-glycerol ditetradec-7-enoyl <=> ADP + 1,2-ditetradec-7-enoyl-sn-glycerol 3-phosphate  (cytosol)
   Genes: dgkA [b4042]

98. CDP-diacylglycerol synthetase (n-C14:1), EC 2.7.7.41
   CTP + 1,2-ditetradec-7-enoyl-sn-glycerol 3-phosphate <=> PPi + H+ + CDP-1,2-ditetradec-7-enoylglycerol  (cytosol)
   Genes: ynbB [b1409] and cdsA [b0175]

99. CDP-Diacylglycerol pyrophostatase (n-C14:1), EC 3.6.1.26
   H2O + CDP-1,2-ditetradec-7-enoylglycerol => CMP + H+ + 1,2-ditetradec-7-enoyl-sn-glycerol 3-phosphate  (cytosol)
   Genes: cdh [b3918]

100. Phosphatidylserine syntase (n-C14:1), EC 2.7.8.8
   L-Serine + CDP-1,2-ditetradec-7-enoylglycerol => CMP + 2 H+ + phosphatidylserine ditetradec-7-enoyl  (cytosol)
   Genes: pssA [b2585]

101. Phosphatidylserine decarboxylase (n-C14:1), EC 4.1.1.65
   2 H+ + phosphatidylserine ditetradec-7-enoyl <=> CO2 + phosphatidylethanolamine ditetradec-7-enoyl  (cytosol)
   Genes: psd [b4160]

102. 1-octadecanoyl-sn-glycerol 3-phosphate O-acyltransferase (n-C18:0), EC 2.3.1.51
   2 H+ + Octadecanoyl-ACP + 1-octadecanoyl-sn-glycerol 3-phosphate => ACP + 1,2-dioctadecanoyl-sn-glycerol 3-phosphate  (cytosol)
   Genes: plsC [b3018]

103. CDP-diacylglycerol synthetase (n-C18:0), EC 2.7.7.41
   CTP + 1,2-dioctadecanoyl-sn-glycerol 3-phosphate <=> PPi + H+ + CDP-1,2-dioctadecanoylglycerol  (cytosol)
   Genes: ynbB [b1409] and cdsA [b0175]

104. Phosphatidylserine syntase (n-C18:0), EC 2.7.8.8
   L-Serine + CDP-1,2-dioctadecanoylglycerol => CMP + 2 H+ + phosphatidylserine dioctadecanoyl  (cytosol)
   Genes: pssA [b2585]

105. Phosphatidylserine decarboxylase (n-C18:0), EC 4.1.1.65
   2 H+ + phosphatidylserine dioctadecanoyl <=> CO2 + phosphatidylethanolamine dioctadecanoyl  (cytosol)
   Genes: psd [b4160]

106. CDP-Diacylglycerol pyrophostatase (n-C18:0), EC 3.6.1.26
   H2O + CDP-1,2-dioctadecanoylglycerol => CMP + H+ + 1,2-dioctadecanoyl-sn-glycerol 3-phosphate  (cytosol)
   Genes: cdh [b3918]

107. diacylglycerol kinase (n-C18:0), EC 2.7.1.107
   ATP + 1,2-Diacyl-sn-glycerol dioctadecanoyl <=> ADP + 1,2-dioctadecanoyl-sn-glycerol 3-phosphate  (cytosol)
   Genes: dgkA [b4042]

108. sn-Glycero-3-phosphocholine glycerophosphohydrolase, EC 3.1.4.2, 3.1.4.46
   H2O + Glycerophosphocholine => H+ + Glycerol-3-phosphate + Choline  (cytosol)
   Genes: ugpQ [b3449] or glpQ [b2239]

109. Lysophospholipase L2 (2-acylglycerophosphoglycerol, n-C14:1), EC 3.1.1.5
   H2O + 2-Acyl-sn-glycero-3-phosphoglycerol tetradec-7-enoyl => H+ + Glycerophosphoglycerol + tetradecenoate  (cytosol)
   Genes: pldB [b3825]

110. Lysophospholipase L2 (2-acylglycerophosphoethanolamine, n-C14:1), EC 3.1.1.5
   H2O + 2-Acyl-sn-glycero-3-phosphoethanolamine tetradec-7-enoyl => H+ + Glycerophosphoethanolamine + tetradecenoate  (cytosol)
   Genes: pldB [b3825]

111. Lysophospholipase L1 (2-acylglycerophosphoethanolamine, n-C18:0) (periplasm), EC 3.1.1.5
   H2O + H+ + L-2-Lysophosphatidylethanolamine => Glycerophosphoethanolamine + ocdca  (cytosol)
   Genes: pldB [b3825]

112. Lysophospholipase L2 (2-acylglycerophosphotidate, n-C14:1), EC 3.1.1.5
   H2O + 2-tetradec-7-enoyl-sn-glycerol 3-phosphate => 2 H+ + Glycerol-3-phosphate + tetradecenoate  (cytosol)
   Genes: pldB [b3825]

Subsystem: Glycerophospholipid metabolism